Glycolysis/gluconeogenesis in Shigella flexneri 2a strain BS1025
Subsystem of AGORA2 Shigella flexneri 2a strain BS1025, a genome-scale metabolic model of Shigella flexneri 2a strain BS1025, version 2.01. It holds 33 reactions and 35 genes.

1. 6-phospho-beta-glucosidase (6PHBG), EC 3.2.1.86
   Water + Salicin 6-phosphate => 2-(Hydroxymethyl)phenol + D-Glucose 6-phosphate  (cytosol)
   Genes: ABY54_RS00635 or ABY54_RS24395

2. alpha-D-Glucose 6-phosphate ketol-isomerase (G6PI), EC 5.3.1.9
   D-Glucose 6-phosphate <=> beta-D-glucose 6-phosphate  (cytosol)
   Genes: ABY54_RS13300

3. beta-D-Glucose 6-phosphate ketol-isomerase (G6PI3), EC 5.3.1.9
   beta-D-glucose 6-phosphate <=> D-Fructose 6-phosphate  (cytosol)
   Genes: ABY54_RS13300

4. Phosphofructokinase (PFK), EC 2.7.1.11
   ATP + D-Fructose 6-phosphate => ADP + D-Fructose 1,6-bisphosphate + proton  (cytosol)
   Genes: ABY54_RS23920 or ABY54_RS04215

5. Fructose-Bisphosphate Aldolase (FBA), EC 4.1.2.13
   D-Fructose 1,6-bisphosphate <=> Dihydroxyacetone phosphate + Glyceraldehyde 3-phosphate  (cytosol)
   Genes: ABY54_RS00750 or ABY54_RS08465

6. Triose-Phosphate Isomerase (TPI), EC 5.3.1.1
   Dihydroxyacetone phosphate <=> Glyceraldehyde 3-phosphate  (cytosol)
   Genes: ABY54_RS04230

7. Glyceraldehyde-3-Phosphate Dehydrogenase (GAPD), EC 1.2.1.12, 1.2.1.59
   Glyceraldehyde 3-phosphate + Nicotinamide adenine dinucleotide + hydrogenphosphate <=> 3-Phospho-D-glyceroyl phosphate + proton + Nicotinamide adenine dinucleotide - reduced  (cytosol)
   Genes: ABY54_RS07120

8. Acylphosphatase (ACYP), EC 3.6.1.7
   3-Phospho-D-glyceroyl phosphate + Water => 3-Phospho-D-glycerate + proton + hydrogenphosphate  (cytosol)
   Genes: ABY54_RS19740

9. Phosphoglycerate Kinase (PGK), EC 2.7.2.3
   3-Phospho-D-glycerate + ATP <=> 3-Phospho-D-glyceroyl phosphate + ADP  (cytosol)
   Genes: ABY54_RS00755

10. Phosphoglycerate Mutase (PGM), EC 5.4.2.1, 5.4.2.11, 5.4.2.12
   D-Glycerate 2-phosphate <=> 3-Phospho-D-glycerate  (cytosol)
   Genes: (ABY54_RS15165 or ABY54_RS04795) or ABY54_RS08050

11. Fructose-Bisphosphatase (FBP), EC 3.1.3.11
   D-Fructose 1,6-bisphosphate + Water => D-Fructose 6-phosphate + hydrogenphosphate  (cytosol)
   Genes: (ABY54_RS04260 or ABY54_RS00800) or ABY54_RS18590

12. Glucose-6-Phosphate Isomerase (PGI), EC 5.3.1.9
   D-Glucose 6-phosphate <=> D-Fructose 6-phosphate  (cytosol)
   Genes: ABY54_RS13300

13. phosphoglucomutase (PGMT2), EC 5.4.2.2
   beta D-Glucose 1-phosphate <=> beta-D-glucose 6-phosphate  (cytosol)
   Genes: ABY54_RS20550

14. Phosphoglucomutase (PGMT), EC 5.4.2.2, 5.4.2.5, 5.4.2.8
   D-Glucose 1-phosphate <=> D-Glucose 6-phosphate  (cytosol)
   Genes: ABY54_RS09770

15. Salicin 6 phosphate glucohydrolase (6PHBG2), EC 3.2.1.86
   Water + Salicin 6-phosphate => 2-(Hydroxymethyl)phenol + beta-D-glucose 6-phosphate  (cytosol)
   Genes: ABY54_RS00635 or ABY54_RS24395

16. Arbutin 6-phosphate glucohydrolase (AB6PGH), EC 3.2.1.86
   Arbutin 6-phosphate + Water => D-Glucose 6-phosphate + Hydroquinone  (cytosol)
   Genes: ABY54_RS00635 or ABY54_RS24395

17. Arbutin 6-phosphate glucohydrolase (AB6PGH2), EC 3.2.1.86
   Arbutin 6-phosphate + Water => beta-D-glucose 6-phosphate + Hydroquinone  (cytosol)
   Genes: ABY54_RS24395 or ABY54_RS00635

18. Acetyl Coenzyme A Synthetase (ACS), EC 6.2.1.1
   Acetate + ATP + Coenzyme A => Acetyl-CoA + AMP + Diphosphate  (cytosol)

19. pyruvate dehydrogenase (dihydrolipoamide) reversible (PDHbr), EC 2.3.1.12
   S-Acetyldihydrolipoamide + Coenzyme A <=> Acetyl-CoA + dihydrolipoamide  (cytosol)
   Genes: ABY54_RS00450

20. pyruvate dehydrogenase (dihydrolipoamide dehydrogenase) (PDHc), EC 1.8.1.4
   dihydrolipoamide + Nicotinamide adenine dinucleotide => proton + lipoamide + Nicotinamide adenine dinucleotide - reduced  (cytosol)
   Genes: ABY54_RS00455 or ABY54_RS00455

21. alcohol dehydrogenase (ethanol) (ALCD2x), EC 1.1.1.1, 1.1.1.71
   Ethanol + Nicotinamide adenine dinucleotide <=> Acetaldehyde + proton + Nicotinamide adenine dinucleotide - reduced  (cytosol)
   Genes: ABY54_RS16735 or ABY54_RS23430 or ABY54_RS16835 or ABY54_RS23345

22. 6-phospho-beta-glucosidase (BGLA1), EC 3.2.1.86
   6-Phospho-beta-D-glucosyl-(1,4)-D-glucose + Water => D-Glucose 6-phosphate + D-glucose  (cytosol)
   Genes: ABY54_RS24395 or ABY54_RS00635

23. aldose 1-epimerase (glucose), reversible (GALM1r), EC 5.1.3.3
   beta D-glucose <=> D-glucose  (cytosol)
   Genes: ABY54_RS15170

24. Hexokinase (D-Glucose:ATP) (HEX1), EC 2.7.1.1, 2.7.1.2
   ATP + D-glucose => ADP + D-Glucose 6-phosphate + proton  (cytosol)
   Genes: ABY54_RS14160

25. Enolase (ENO), EC 4.2.1.11
   D-Glycerate 2-phosphate <=> Water + Phosphoenolpyruvate  (cytosol)
   Genes: ABY54_RS17885

26. Pyruvate Kinase (PYK), EC 2.7.1.40
   ADP + proton + Phosphoenolpyruvate => ATP + Pyruvate  (cytosol)
   Genes: ABY54_RS22655 or ABY54_RS07585

27. L-Lactate Dehydrogenase (LDH_L), EC 1.1.1.27
   L-lactate + Nicotinamide adenine dinucleotide <=> proton + Nicotinamide adenine dinucleotide - reduced + Pyruvate  (cytosol)
   Genes: ABY54_RS08015

28. phosphoenolpyruvate synthase (PPS), EC 2.7.9.2
   ATP + Water + Pyruvate => AMP + 2 proton + Phosphoenolpyruvate + hydrogenphosphate  (cytosol)
   Genes: ABY54_RS09625

29. fructose-1-phosphate kinase (FRUK), EC 2.7.1.56
   ATP + D-Fructose 1-phosphate => ADP + D-Fructose 1,6-bisphosphate + proton  (cytosol)
   Genes: ABY54_RS01345 and unknown gene

30. Glucose-1-phosphatase, irreversible (G1PPi)
   D-Glucose 1-phosphate + Water => D-glucose + hydrogenphosphate  (cytosol)
   Genes: ABY54_RS24185

31. glucose-1-phosphate adenylyltransferase (GLGC), EC 2.7.7.27
   ATP + D-Glucose 1-phosphate + proton => ADP alpha-D-glucoside(2-) + Diphosphate  (cytosol)
   Genes: unknown gene and ABY54_RS06785

32. ATPD-glucose 6-phosphotransferase (HEXb), EC 2.7.1.1
   ATP + beta D-glucose => ADP + beta-D-glucose 6-phosphate + proton  (cytosol)
   Genes: ABY54_RS14160

33. Phosphofructokinase (PFK_2), EC 2.7.1.11
   ATP + D-Tagatose 6-phosphate => ADP + proton + D-Tagatose 1,6-biphosphate  (cytosol)
   Genes: (unknown gene and ABY54_RS01345) or ABY54_RS04215

Genes: ABY54_RS00635, ABY54_RS24395, ABY54_RS19740, ABY54_RS16735, ABY54_RS23430, ABY54_RS16835, ABY54_RS23345, ABY54_RS17885, ABY54_RS00750, ABY54_RS08465, ABY54_RS04260, ABY54_RS00800, ABY54_RS18590, ABY54_RS01345, ABY54_RS24185, ABY54_RS13300, ABY54_RS15170, ABY54_RS07120, ABY54_RS06785, ABY54_RS14160, ABY54_RS08015, ABY54_RS00450, ABY54_RS00455, ABY54_RS23920, ABY54_RS04215, ABY54_RS00755, ABY54_RS15165, ABY54_RS04795, ABY54_RS08050, ABY54_RS09770, ABY54_RS20550, ABY54_RS09625, ABY54_RS22655, ABY54_RS07585, ABY54_RS04230